fatty acid alpha-oxidation I (plants) in an organism or community that the file does not name
Subsystem of filtered-Reactions.tbl (DriesClose/Validation-PaRMMoSaHN), a genome-scale metabolic model of an organism or community that the file does not name. It holds 24 reactions and 1 gene.

- H2O + NADP + 2,5-Dioxopentanoate ⇌ 2 H+ + 2-Oxoglutarate + NADPH in the cytosol. 2,5-dioxopentanoate:NADP+ 5-oxidoreductase (EC 1.2.1.3, 1.1.1.70), encoded by KDHFCO_12640.
- H2O + NAD + Acetaldehyde → 2 H+ + NADH + Acetate in the cytosol. Acetaldehyde:NAD+ oxidoreductase (EC 1.2.1.3, 1.1.1.70), encoded by KDHFCO_12640.
- 2 H+ + NADH + beta-Alanine ⇌ H2O + NAD + 3-Aminopropanal in the cytosol. 3-aminopropanal:NAD+ oxidoreductase (EC 1.2.1.3, 1.1.1.70), encoded by KDHFCO_12640.
- H2O + NAD + D-Glyceraldehyde → 2 H+ + NADH + Glycerate in the cytosol. D-Glyceraldehyde:NAD+ oxidoreductase (EC 1.2.1.3, 1.1.1.70), encoded by KDHFCO_12640.
- H2O + NADP + 4-Aminobutanal → 2 H+ + NADPH + GABA in the cytosol. 4-Aminobutyraldehyde:NAD+ oxidoreductase (EC 1.2.1.3, 1.1.1.70), encoded by KDHFCO_12640.
- H2O + NAD + 4-Aminobutanal → 2 H+ + NADH + GABA in the cytosol. 4-aminobutanal:NAD+ 1-oxidoreductase (EC 1.2.1.3, 1.1.1.70), encoded by KDHFCO_12640.
- H2O + NAD + Indoleacetaldehyde ⇌ 2 H+ + NADH + Indoleacetate in the cytosol. Indole-3-acetaldehyde:NAD+ oxidoreductase (EC 1.2.1.3, 1.1.1.70), encoded by KDHFCO_12640.
- H2O + NAD + 2-Propyn-1-al ⇌ 2 H+ + NADH + Propynoate in the cytosol. 2-Propyn-1-al:NAD+ oxidoreductase (EC 1.2.1.3, 1.1.1.70), encoded by KDHFCO_12640.
- 2 H2O + NAD + Glucurone → 3 H+ + NADH + D-Glucarate in the cytosol. D-Glucuronolactone:NAD+ oxidoreductase (EC 1.2.1.3, 1.1.1.70), encoded by KDHFCO_12640.
- H2O + NAD + 4-Trimethylammoniobutanal ⇌ 2 H+ + NADH + gamma-butyrobetaine in the cytosol. 4-Trimethylammoniobutanal:NAD+ 1-oxidoreductase (EC 1.2.1.3, 1.1.1.70), encoded by KDHFCO_12640.
- H2O + NAD + Protocatechuatealdehyde ⇌ 2 H+ + NADH + Homoprotocatechuate in the cytosol. 3,4-Dihydroxyphenylacetaldehyde:NAD+ oxidoreductase (EC 1.2.1.3, 1.1.1.70), encoded by KDHFCO_12640.
- H2O + NAD + 3-Oxo-2-methylpropanoate ⇌ 2 H+ + NADH + Methylmalonate in the cytosol. (S)-Methylmalonate semialdehyde:NAD+ oxidoreductase (EC 1.2.1.3, 1.1.1.70), encoded by KDHFCO_12640.
- H2O + NAD + Imidazole acetaldehyde ⇌ 2 H+ + NADH + 4-Imidazoleacetate in the cytosol. Imidazole acetaldehyde:NAD+ oxidoreductase (EC 1.2.1.3, 1.1.1.70), encoded by KDHFCO_12640.
- H2O + NAD + 3alpha,7alpha-Dihydroxy-5beta-cholestan-26-al ⇌ 2 H+ + NADH + 3alpha,7alpha-Dihydroxy-5beta-cholestanate in the cytosol. 3alpha,7alpha-Dihydroxy-5beta-cholestan-26-al:NAD+ oxidoreductase (EC 1.2.1.3, 1.1.1.70), encoded by KDHFCO_12640.
- H2O + NAD + 3,4-Dihydroxymandelaldehyde ⇌ 2 H+ + NADH + Dihydroxymandelic acid in the cytosol. 3,4-Dihydroxymandelaldehyde:NAD+ oxidoreductase (EC 1.2.1.3, 1.1.1.70), encoded by KDHFCO_12640.
- H2O + NAD + 3-Methoxy-4-hydroxyphenylglycolaldehyde ⇌ 2 H+ + NADH + Vanillylmandelic acid in the cytosol. 3-Methoxy-4-hydroxyphenylglycolaldehyde:NAD+ oxidoreductase (EC 1.2.1.3, 1.1.1.70), encoded by KDHFCO_12640.
- H2O + NAD + 5-Hydroxyindoleacetaldehyde ⇌ 2 H+ + NADH + 5-Hydroxyindoleacetate in the cytosol. 5-Hydroxyindoleacetaldehyde:NAD+ oxidoreductase (EC 1.2.1.3, 1.1.1.70), encoded by KDHFCO_12640.
- H2O + NAD + N4-Acetylaminobutanal ⇌ 2 H+ + NADH + 4-Acetamidobutanoate in the cytosol. N4-Acetylaminobutanal:NAD+ oxidoreductase (EC 1.2.1.3, 1.1.1.70), encoded by KDHFCO_12640.
- H2O + NAD + 2-Chloroethanal ⇌ 2 H+ + NADH + Chloroacetic acid in the cytosol. Chloroacetaldehyde:NAD+ oxidoreductase (EC 1.2.1.3, 1.1.1.70), encoded by KDHFCO_12640.
- H2O + NAD + Perillaldehyde ⇌ 2 H+ + NADH + Perillic acid in the cytosol. Aldehyde:NAD+ oxidoreductase (EC 1.2.1.3, 1.1.1.70), encoded by KDHFCO_12640.
- H2O + NAD + octanal ⇌ 2 H+ + NADH + octanoate in the cytosol. 1-octanal dehydrogenase (NAD+) (EC 1.2.1.3, 1.1.1.70), encoded by KDHFCO_12640.
- H2O + NADP + Acetaldehyde → 2 H+ + NADPH + Acetate in the cytosol. aldehyde dehydrogenase, putative / antiquitin, putative (EC 1.2.1.3, 1.1.1.70), encoded by KDHFCO_12640.
- H2O + NAD + 3-Butyn-1-al ⇌ 2 H+ + NADH + 3-Butynoate in the cytosol. 3-Butyn-1-al:NAD+ oxidoreductase (EC 1.2.1.3, 1.1.1.70), encoded by KDHFCO_12640.
- H2O + NAD + 2-Oxopropanal → 2 H+ + Pyruvate + NADH in the cytosol. ALDEHYDE DEHYDROGENASE (EC 1.2.1.3, 1.1.1.70), encoded by KDHFCO_12640.